# Metabolic pathways - Spirosoma oryzicola (part 7 of 7)
KEGG pathway soq01100
Organism: Spirosoma oryzicola (Prokaryotes > Bacteria > Bacteroidota > Spirosoma)
The steps and any description are KEGG's general ones. This genome's genes are matched to them by orthology.

Further reactions:
  sn-Glycerol 3-phosphate <=> Glycerone phosphate. sn-Glycerol 3-phosphate + NADP+ <=> Glycerone phosphate + NADPH + H+ (R00844, EC 1.1.1.94). Catalysed by glycerol-3-phosphate dehydrogenase (NAD(P)+): LQ777_05135.
  sn-Glycerol 3-phosphate <=> Glycerol. ATP + Glycerol <=> ADP + sn-Glycerol 3-phosphate (R00847, EC 2.7.1.30). Catalysed by glycerol kinase: glpK (LQ777_00845).
  sn-Glycerol 3-phosphate <=> Glycerone phosphate. sn-Glycerol 3-phosphate + FAD <=> Glycerone phosphate + FADH2 (R00848, EC 1.1.5.3). Catalysed by glycerol-3-phosphate dehydrogenase: LQ777_20955.
  sn-Glycerol 3-phosphate <=> 1-Acyl-sn-glycerol 3-phosphate. Acyl phosphate + sn-Glycerol 3-phosphate <=> 1-Acyl-sn-glycerol 3-phosphate + Orthophosphate (R12241, EC 2.3.1.275). Catalysed by acyl phosphate:glycerol-3-phosphate acyltransferase: plsY (LQ777_23490).
  1,2-Diacyl-sn-glycerol <=> Phosphatidate. ATP + 1,2-Diacyl-sn-glycerol <=> ADP + Phosphatidate (R02240, EC 2.7.1.107). Catalysed by diacylglycerol kinase (ATP): LQ777_18555.
  N-Acetyl-D-glucosamine 6-phosphate <=> D-Glucosamine 6-phosphate. N-Acetyl-D-glucosamine 6-phosphate + H2O <=> D-Glucosamine 6-phosphate + Acetate (R02059, EC 3.5.1.25). Catalysed by N-acetylglucosamine-6-phosphate deacetylase: nagA (LQ777_14250), nagA (LQ777_25830).
  N-Acetyl-D-glucosamine 6-phosphate <=> N-Acetylmuramic acid 6-phosphate. (R)-Lactate + N-Acetyl-D-glucosamine 6-phosphate <=> N-Acetylmuramic acid 6-phosphate + H2O (R08555, EC 4.2.1.126). Catalysed by N-acetylmuramic acid 6-phosphate etherase: murQ (LQ777_00720).
  Phytic acid <=> D-myo-Inositol 1,2,4,5,6-pentakisphosphate. Phytic acid + H2O <=> D-myo-Inositol 1,2,4,5,6-pentakisphosphate + Orthophosphate (R03371, EC 3.1.3.8). Catalysed by 3-phytase: LQ777_06285.
  Lactosylceramide <=> Globotriaosylceramide. H2O + Globotriaosylceramide <=> D-Galactose + Lactosylceramide (R05961, EC 3.2.1.22). Catalysed by alpha-galactosidase: LQ777_20915.
  Globotriaosylceramide <=> Globoside. H2O + Globoside <=> N-Acetyl-D-galactosamine + Globotriaosylceramide (R05963, EC 3.2.1.52). Catalysed by hexosaminidase: LQ777_03205, LQ777_05630, LQ777_08035, LQ777_08465, LQ777_13460, LQ777_18630.
  GM3 <=> GM2. GM2 + H2O <=> GM3 + N-Acetyl-D-galactosamine (R06004, EC 3.2.1.52). Catalysed by hexosaminidase: LQ777_03205, LQ777_05630, LQ777_08035, LQ777_08465, LQ777_13460, LQ777_18630.
  5-Dehydro-4-deoxy-D-glucuronate <=> (4S)-4,6-Dihydroxy-2,5-dioxohexanoate (R04383, EC 5.3.1.17). Catalysed by 4-deoxy-L-threo-5-hexosulose-uronate ketol-isomerase: kduI (LQ777_18805).
  4-Deoxy-L-threo-hex-4-enopyranuronate <=> 5-Dehydro-4-deoxy-D-glucuronate (R13196, EC 4.2.99.25). Catalysed by unsaturated pyranuronate lyase: LQ777_19295.
  Ethanolamine <=> Acetaldehyde. Ethanolamine <=> Acetaldehyde + Ammonia (R00749, EC 4.3.1.7). Catalysed by ethanolamine ammonia-lyase large subunit: LQ777_14895; ethanolamine ammonia-lyase small subunit: eutC (LQ777_14900).
  Phosphatidylglycerophosphate <=> Phosphatidylglycerol. Phosphatidylglycerophosphate + H2O <=> Phosphatidylglycerol + Orthophosphate (R02029, EC 3.1.3.27). Catalysed by phosphatidylglycerophosphatase A: LQ777_25650.
  D-Glucose 6-phosphate <=> D-Glucose. ATP + D-Glucose <=> ADP + D-Glucose 6-phosphate (R00299, EC 2.7.1.2). Catalysed by glucokinase: LQ777_17350, LQ777_18660, LQ777_23665, LQ777_25055.
  D-Glucose 6-phosphate <=> D-Fructose 6-phosphate (R00771, EC 5.3.1.9). Catalysed by glucose-6-phosphate isomerase: pgi.
  Lactosylceramide <=> Glucosylceramide. Lactosylceramide + H2O <=> Glucosylceramide + D-Galactose (R03355, EC 3.2.1.23). Catalysed by beta-galactosidase: LQ777_21040.
  Lactosylceramide sulfate <=> Gangliotriaosylceramide-II3 sulfate. Gangliotriaosylceramide-II3 sulfate + H2O <=> Lactosylceramide sulfate + N-Acetyl-D-galactosamine (R12963, EC 3.2.1.52). Catalysed by hexosaminidase: LQ777_03205, LQ777_05630, LQ777_08035, LQ777_08465, LQ777_13460, LQ777_18630.
  Glutathione <=> Cys-Gly. Glutathione + H2O <=> Cys-Gly + L-Glutamate (R00494, EC 3.4.19.13). Catalysed by gamma-glutamyltranspeptidase / glutathione hydrolase: ggt (LQ777_03410), ggt (LQ777_08435).
  Cys-Gly <=> Glycine + L-Cysteine. Cys-Gly + H2O <=> L-Cysteine + Glycine (R00899, EC 3.4.11.1, 3.4.11.2). Catalysed by leucyl aminopeptidase: LQ777_12655; aminopeptidase N: LQ777_02740, LQ777_16475.
  Glutathione <=> (5-L-Glutamyl)-L-amino acid. Glutathione + L-Amino acid <=> Cys-Gly + (5-L-Glutamyl)-L-amino acid (R01262, EC 2.3.2.2). Catalysed by gamma-glutamyltranspeptidase / glutathione hydrolase: ggt.
  R-S-Glutathione <=> R-S-Cysteinylglycine. R-S-Glutathione + H2O <=> R-S-Cysteinylglycine + L-Glutamate (R03916, EC 2.3.2.2). Catalysed by gamma-glutamyltranspeptidase / glutathione hydrolase: ggt.
  R-S-Cysteinylglycine <=> S-Substituted L-cysteine. R-S-Cysteinylglycine + H2O <=> S-Substituted L-cysteine + Glycine (R04951, EC 3.4.11.1, 3.4.11.2). Catalysed by leucyl aminopeptidase: LQ777_12655; aminopeptidase N: LQ777_02740, LQ777_16475.
  Glutathione disulfide <=> Glutathione. 2 Glutathione + NADP+ <=> Glutathione disulfide + NADPH + H+ (R00115, EC 1.8.1.7). Catalysed by glutathione reductase (NADPH): LQ777_12915.
  Glutathione disulfide <=> Glutathione. Hydrogen peroxide + 2 Glutathione <=> Glutathione disulfide + 2 H2O (R00274, EC 1.11.1.9). Catalysed by glutathione peroxidase: LQ777_19875, LQ777_26440.
  L-Fucose <=> L-Fucono-1,5-lactone. L-Fucose + NAD+ <=> L-Fucono-1,5-lactone + NADH + H+ (R08926, EC 1.1.1.122). Catalysed by D-threo-aldose 1-dehydrogenase: LQ777_27115.
  L-Fucono-1,5-lactone <=> L-Fuconate. L-Fucono-1,5-lactone + H2O <=> L-Fuconate (R10689, EC 3.1.1.120). Catalysed by L-fucono-1,5-lactonase: LQ777_07120.
  4-Hydroxy-2-oxoglutarate <=> Glyoxylate. 4-Hydroxy-2-oxoglutarate <=> Pyruvate + Glyoxylate (R00470, EC 4.1.3.42). Catalysed by 2-dehydro-3-deoxyphosphogluconate aldolase / (4S)-4-hydroxy-2-oxoglutarate aldolase: LQ777_08175, LQ777_17190.
  L-Asparagine <=> L-Aspartate. L-Asparagine + H2O <=> L-Aspartate + Ammonia (R00485, EC 3.5.1.1). Catalysed by L-asparaginase: LQ777_09805.
  Nitrile <=> Ammonia. Nitrile + 2 H2O <=> Carboxylate + Ammonia (R00540, EC 3.5.5.1). Catalysed by nitrilase: LQ777_05925.
  ITP <=> IMP. ITP + H2O <=> IMP + Diphosphate (R00720, EC 3.6.1.66). Catalysed by XTP/dITP diphosphohydrolase: rdgB.
  ITP <=> IDP. ATP + IDP <=> ADP + ITP (R00722, EC 2.7.4.6). Catalysed by nucleoside-diphosphate kinase: LQ777_22655.
  Ethanol <=> Acetaldehyde. Ethanol + NADP+ <=> Acetaldehyde + NADPH + H+ (R00746, EC 1.1.1.2). Catalysed by alcohol dehydrogenase (NADP+): LQ777_21195, LQ777_26865.
  Mannitol <=> D-Fructose. Mannitol + NAD+ <=> D-Fructose + NADH + H+ (R00868, EC 1.1.1.67). Catalysed by mannitol 2-dehydrogenase: LQ777_08395.
  D-Sorbitol <=> D-Fructose. D-Sorbitol + NAD+ <=> D-Fructose + NADH + H+ (R00875, EC 1.1.1.14). Catalysed by L-iditol 2-dehydrogenase: LQ777_03615.
  Dolichyl phosphate D-mannose <=> GDP-mannose + Dolichyl phosphate. GDP-mannose + Dolichyl phosphate <=> GDP + Dolichyl phosphate D-mannose (R01009, EC 2.4.1.83). Catalysed by dolichol-phosphate mannosyltransferase: LQ777_00970, LQ777_21470.
  D-Ribose <=> D-Ribose 5-phosphate. ATP + D-Ribose <=> ADP + D-Ribose 5-phosphate (R01051, EC 2.7.1.15). Catalysed by ribokinase: rbsK (LQ777_17205).
  O-Acetyl-L-homoserine <=> L-Homocysteine. O-Acetyl-L-homoserine + Hydrogen sulfide <=> L-Homocysteine + Acetate (R01287, EC 2.5.1.49). Catalysed by O-acetylhomoserine (thiol)-lyase: LQ777_17090.
  2-Oxosuccinamate <=> Oxaloacetate. 2-Oxosuccinamate + H2O <=> Oxaloacetate + Ammonia (R00348, EC 3.5.1.3). Catalysed by omega-amidase: LQ777_23860.
  Acyl-[acyl-carrier protein] <=> trans-2,3-Dehydroacyl-[acyl-carrier protein]. Acyl-[acyl-carrier protein] + NADP+ <=> trans-2,3-Dehydroacyl-[acyl-carrier protein] + NADPH + H+ (R01404, EC 1.3.1.10). Catalysed by enoyl-[acyl-carrier protein] reductase I: LQ777_00625.
  5-Methylcytosine <=> Thymine. 5-Methylcytosine + H2O <=> Thymine + Ammonia (R01411, EC 3.5.4.1). Catalysed by cytosine/creatinine deaminase: LQ777_22910.
  1,4-beta-D-Xylan <=> D-Xylose. D-Xylose + 1,4-beta-D-Xylan <=> 1,4-beta-D-Xylan + H2O (R01433, EC 3.2.1.37). Catalysed by xylan 1,4-beta-xylosidase: LQ777_16745, LQ777_25965, LQ777_27270.
  2-Dehydro-3-deoxy-D-xylonate <=> 2,5-Dioxopentanoate. 2-Dehydro-3-deoxy-D-xylonate <=> 2,5-Dioxopentanoate + H2O (R09186, EC 4.2.1.141). Catalysed by 2-dehydro-3-deoxy-D-arabinonate dehydratase: LQ777_06220.
  D-Xylose <=> D-Xylulose (R01432, EC 5.3.1.5). Catalysed by xylose isomerase: xylA.
  D-Xylose <=> Xylitol. Xylitol + Oxygen <=> D-Xylose + Hydrogen peroxide (R07152, EC 1.1.3.41). Catalysed by alditol oxidase: LQ777_17405.
  Cob(I)alamin <=> Cobamide coenzyme. ATP + Cob(I)alamin <=> Triphosphate + Cobamide coenzyme (R01492, EC 2.5.1.17). Catalysed by cob(I)alamin adenosyltransferase: LQ777_08295.
  Deoxycytidine <=> dCMP. dCMP + H2O <=> Deoxycytidine + Orthophosphate (R01664, EC 3.1.3.5). Catalysed by 5'-nucleotidase: LQ777_06875; 5'/3'-nucleotidase: surE.
  Deoxycytidine <=> dCMP. ATP + Deoxycytidine <=> ADP + dCMP (R01666, EC 2.7.1.74). Catalysed by deoxyadenosine/deoxycytidine kinase: LQ777_11790.
  Pyridoxal <=> Pyridoxine. Pyridoxine + NADP+ <=> Pyridoxal + NADPH + H+ (R01708, EC 1.1.1.65). Catalysed by pyridoxine 4-dehydrogenase: LQ777_04330, LQ777_16195.
  Pyridoxal <=> Pyridoxamine. Pyridoxamine + H2O + Oxygen <=> Pyridoxal + Ammonia + Hydrogen peroxide (R01710, EC 1.4.3.5). Catalysed by pyridoxamine 5'-phosphate oxidase: LQ777_13970, pdxH.
  Pyridoxal <=> Pyridoxine. Pyridoxine + Oxygen <=> Pyridoxal + Hydrogen peroxide (R01711, EC 1.4.3.5). Catalysed by pyridoxamine 5'-phosphate oxidase: LQ777_13970, pdxH.
  (R)-S-Lactoylglutathione <=> (R)-Lactate. (R)-S-Lactoylglutathione + H2O <=> Glutathione + (R)-Lactate (R01736, EC 3.1.2.6). Catalysed by hydroxyacylglutathione hydrolase: LQ777_19415, LQ777_23710.
  O-Acetyl-L-homoserine <=> L-Homoserine. Acetyl-CoA + L-Homoserine <=> CoA + O-Acetyl-L-homoserine (R01776, EC 2.3.1.31). Catalysed by homoserine O-acetyltransferase/O-succinyltransferase: metX.
  Quinate <=> 3-Dehydroquinate. Quinate + PQQ <=> PQQH2 + 3-Dehydroquinate (R01873, EC 1.1.5.8). Catalysed by quinate dehydrogenase (quinone): LQ777_25405.
  ADP-ribose <=> alpha-D-Ribose 1-phosphate. ADP-ribose + H2O <=> alpha-D-Ribose 1-phosphate + AMP (R01885, EC 3.6.1.21). Catalysed by ADP-sugar diphosphatase: LQ777_01560.
  O-Acetyl-L-homoserine <=> L-Homocysteine. O-Acetyl-L-homoserine + Thiosulfate + Thioredoxin + H+ <=> L-Homocysteine + Sulfite + Thioredoxin disulfide + Acetate (R02026). Catalysed by cystathionine gamma-synthase: LQ777_12105; O-acetylhomoserine (thiol)-lyase: LQ777_17090.
  Imidazole-4-acetaldehyde <=> Imidazole-4-acetate. Imidazole-4-acetaldehyde + NAD+ + H2O <=> Imidazole-4-acetate + NADH + H+ (R04065, EC 1.2.1.3). Catalysed by aldehyde dehydrogenase (NAD+): LQ777_13760.
  N-Methylhistamine <=> Methylimidazole acetaldehyde. N-Methylhistamine + H2O + Oxygen <=> Methylimidazole acetaldehyde + Ammonia + Hydrogen peroxide (R04674, EC 1.4.3.4). Catalysed by monoamine oxidase: LQ777_21410.
  Mannitol <=> D-Mannitol 1-phosphate. D-Mannitol 1-phosphate + H2O <=> Mannitol + Orthophosphate (R02167, EC 3.1.3.22). Catalysed by mannitol-1-/sugar-/sorbitol-6-/2-deoxyglucose-6-phosphatase: LQ777_05290.
  Nicotinamide-beta-riboside <=> Nicotinamide D-ribonucleotide. Nicotinamide D-ribonucleotide + H2O <=> Nicotinamide-beta-riboside + Orthophosphate (R02323, EC 3.1.3.5). Catalysed by 5'-nucleotidase: LQ777_06875; 5'/3'-nucleotidase: surE.
  Nicotinamide D-ribonucleotide <=> NAD+. ATP + Nicotinamide D-ribonucleotide <=> Diphosphate + NAD+ (R00137, EC 2.7.7.18). Catalysed by nicotinate-nucleotide adenylyltransferase: LQ777_00230.
  L-Rhamnose <=> L-Rhamnulose (R02437, EC 5.3.1.14). Catalysed by L-rhamnose isomerase / sugar isomerase: LQ777_13530.
  2-Dehydro-3-deoxy-L-rhamnonate <=> 2,4-Diketo-3-deoxy-L-fuconate. 2-Dehydro-3-deoxy-L-rhamnonate + NAD+ <=> 2,4-Diketo-3-deoxy-L-fuconate + NADH + H+ (R11339, EC 1.1.1.401). Catalysed by 2-dehydro-3-deoxy-L-rhamnonate dehydrogenase (NAD+): LQ777_09615.
  2,4-Diketo-3-deoxy-L-fuconate <=> (S)-Lactate. 2,4-Diketo-3-deoxy-L-fuconate + H2O <=> (S)-Lactate + Pyruvate (R10691, EC 3.7.1.26). Catalysed by 2,4-didehydro-3-deoxy-L-rhamnonate hydrolase: LQ777_07115.
  Deoxyuridine <=> dUMP. ATP + Deoxyuridine <=> ADP + dUMP (R02099, EC 2.7.1.21). Catalysed by thymidine kinase: LQ777_23740.
  Deoxyuridine <=> dUMP. dUMP + H2O <=> Deoxyuridine + Orthophosphate (R02102, EC 3.1.3.5). Catalysed by 5'-nucleotidase: LQ777_06875; 5'/3'-nucleotidase: surE.
  (R)-S-Lactoylglutathione <=> Methylglyoxal. (R)-S-Lactoylglutathione <=> Glutathione + Methylglyoxal (R02530, EC 4.4.1.5). Catalysed by lactoylglutathione lyase: LQ777_12230, LQ777_15140.
  beta-D-Fructose 6-phosphate <=> alpha-D-Glucose 6-phosphate. alpha-D-Glucose 6-phosphate <=> beta-D-Fructose 6-phosphate (R02740, EC 5.3.1.9). Catalysed by glucose-6-phosphate isomerase: pgi.
  2-Deoxy-D-ribose 5-phosphate <=> D-Glyceraldehyde 3-phosphate. 2-Deoxy-D-ribose 5-phosphate <=> D-Glyceraldehyde 3-phosphate + Acetaldehyde (R01066, EC 4.1.2.4). Catalysed by deoxyribose-phosphate aldolase: LQ777_03010.
  2-Deoxy-D-ribose 5-phosphate <=> Deoxyribose. 2-Deoxy-D-ribose 5-phosphate + ADP <=> Deoxyribose + ATP (R02750, EC 2.7.1.15). Catalysed by ribokinase: rbsK.
  3-Oxoacyl-[acyl-carrier protein] <=> (3R)-3-Hydroxyacyl-[acyl-carrier protein]. (3R)-3-Hydroxyacyl-[acyl-carrier protein] + NADP+ <=> 3-Oxoacyl-[acyl-carrier protein] + NADPH + H+ (R02767, EC 1.1.1.100). Catalysed by 3-oxoacyl-[acyl-carrier protein] reductase: LQ777_02290, LQ777_09160, fabG.
  (3R)-3-Hydroxyacyl-[acyl-carrier protein] <=> trans-2,3-Dehydroacyl-[acyl-carrier protein]. (3R)-3-Hydroxyacyl-[acyl-carrier protein] <=> trans-2,3-Dehydroacyl-[acyl-carrier protein] + H2O (R10208, EC 4.2.1.59). Catalysed by UDP-3-O-[3-hydroxymyristoyl] N-acetylglucosamine deacetylase / 3-hydroxyacyl-[acyl-carrier-protein] dehydratase: LQ777_06685.
  UDP-N-acetylmuramoyl-L-alanine <=> UDP-N-acetylmuramoyl-L-alanyl-D-glutamate. ATP + UDP-N-acetylmuramoyl-L-alanine + D-Glutamate <=> ADP + Orthophosphate + UDP-N-acetylmuramoyl-L-alanyl-D-glutamate (R02783, EC 6.3.2.9). Catalysed by UDP-N-acetylmuramoylalanine--D-glutamate ligase: murD (LQ777_21825).
  UDP-N-acetylmuramoyl-L-alanyl-gamma-D-glutamyl-L-lysine <=> UDPMurNAc(oyl-L-Ala-D-gamma-Glu-L-Lys-D-Ala-D-Ala). ATP + UDP-N-acetylmuramoyl-L-alanyl-gamma-D-glutamyl-L-lysine + D-Alanyl-D-alanine <=> ADP + Orthophosphate + UDPMurNAc(oyl-L-Ala-D-gamma-Glu-L-Lys-D-Ala-D-Ala) (R04573, EC 6.3.2.10). Catalysed by Alr-MurF fusion protein: LQ777_15995; UDP-N-acetylmuramoyl-tripeptide--D-alanyl-D-alanine ligase: LQ777_06915.
  UDPMurNAc(oyl-L-Ala-D-gamma-Glu-L-Lys-D-Ala-D-Ala) <=> MurAc(oyl-L-Ala-D-gamma-Glu-L-Lys-D-Ala-D-Ala)-diphospho-undecaprenol. UDPMurNAc(oyl-L-Ala-D-gamma-Glu-L-Lys-D-Ala-D-Ala) + di-trans,poly-cis-Undecaprenyl phosphate <=> UMP + MurAc(oyl-L-Ala-D-gamma-Glu-L-Lys-D-Ala-D-Ala)-diphospho-undecaprenol (R05629, EC 2.7.8.13). Catalysed by phospho-N-acetylmuramoyl-pentapeptide-transferase: mraY.
  MurAc(oyl-L-Ala-D-gamma-Glu-L-Lys-D-Ala-D-Ala)-diphospho-undecaprenol <=> Undecaprenyl-diphospho-N-acetylmuramoyl-(N-acetylglucosamine)-L-alanyl-gamma-D-glutamyl-L-lysyl-D-alanyl-D-alanine. MurAc(oyl-L-Ala-D-gamma-Glu-L-Lys-D-Ala-D-Ala)-diphospho-undecaprenol + UDP-N-acetyl-alpha-D-glucosamine <=> Undecaprenyl-diphospho-N-acetylmuramoyl-(N-acetylglucosamine)-L-alanyl-gamma-D-glutamyl-L-lysyl-D-alanyl-D-alanine + UDP (R05662, EC 2.4.1.227). Catalysed by UDP-N-acetylglucosamine--N-acetylmuramyl-(pentapeptide) pyrophosphoryl-undecaprenol N-acetylglucosamine transferase: murG.
  XTP <=> Xanthosine 5'-phosphate. XTP + H2O <=> Xanthosine 5'-phosphate + Diphosphate (R02720, EC 3.6.1.66). Catalysed by XTP/dITP diphosphohydrolase: rdgB.
  5-Hydroxyindoleacetaldehyde <=> Serotonin. Serotonin + H2O + Oxygen <=> 5-Hydroxyindoleacetaldehyde + Ammonia + Hydrogen peroxide (R02908, EC 1.4.3.4). Catalysed by monoamine oxidase: LQ777_21410.
  Pantetheine <=> Pantetheine 4'-phosphate. ATP + Pantetheine <=> ADP + Pantetheine 4'-phosphate (R02971, EC 2.7.1.33). Catalysed by type III pantothenate kinase: LQ777_14075, LQ777_21105.
  UDP-N-acetylmuramoyl-L-alanine <=> UDP-N-acetylmuramate. ATP + UDP-N-acetylmuramate + L-Alanine <=> ADP + Orthophosphate + UDP-N-acetylmuramoyl-L-alanine (R03193, EC 6.3.2.8). Catalysed by UDP-N-acetylmuramate--alanine ligase: murC (LQ777_21810).
  O-Acetyl-L-homoserine <=> L-Cystathionine. O-Acetyl-L-homoserine + L-Cysteine <=> L-Cystathionine + Acetate (R03217, EC 2.5.1.48). Catalysed by cystathionine gamma-synthase: LQ777_12105.
  4-Trimethylammoniobutanal <=> 4-Trimethylammoniobutanoate. 4-Trimethylammoniobutanal + NAD+ + H2O <=> 4-Trimethylammoniobutanoate + NADH + H+ (R03283, EC 1.2.1.3). Catalysed by aldehyde dehydrogenase (NAD+): LQ777_13760.
  2-Carboxy-2,5-dihydro-5-oxofuran-2-acetate <=> 2-Oxo-2,3-dihydrofuran-5-acetate. 2-Carboxy-2,5-dihydro-5-oxofuran-2-acetate <=> 2-Oxo-2,3-dihydrofuran-5-acetate + CO2 (R03470, EC 4.1.1.44). Catalysed by 4-carboxymuconolactone decarboxylase: LQ777_28245.
  3'-AMP <=> Adenosine. 3'-AMP + H2O <=> Adenosine + Orthophosphate (R01562, EC 3.1.3.6). Catalysed by 5'/3'-nucleotidase: surE.
  3'-UMP <=> Uridine. 3'-UMP + H2O <=> Uridine + Orthophosphate (R01877, EC 3.1.3.6). Catalysed by 5'/3'-nucleotidase: surE.
  Carbamate <=> Carbamoyl phosphate. ATP + Carbamate <=> ADP + Carbamoyl phosphate (R01395, EC 6.3.5.5). Catalysed by carbamoyl-phosphate synthase large subunit: carB; carbamoyl-phosphate synthase small subunit: carA.
  D-Allose 6-phosphate <=> D-Allulose 6-phosphate (R09030, EC 5.3.1.6). Catalysed by ribose 5-phosphate isomerase B: rpiB.
  L-Selenocysteine <=> L-Alanine + Hydrogen selenide. L-Selenocysteine + Reduced acceptor <=> Hydrogen selenide + L-Alanine + Acceptor (R03599, EC 4.4.1.16). Catalysed by cysteine desulfurase / selenocysteine lyase: LQ777_19210.
  Hydrogen selenide <=> Selenophosphoric acid. ATP + Hydrogen selenide + H2O <=> AMP + Selenophosphoric acid + Orthophosphate (R03595, EC 2.7.9.3). Catalysed by selenide, water dikinase: selD (LQ777_19400).
  Selenophosphoric acid <=> L-Selenocysteinyl-tRNA(Sec). L-Seryl-tRNA(Sec) + Selenophosphoric acid <=> L-Selenocysteinyl-tRNA(Sec) + Orthophosphate (R08219, EC 2.9.1.1). Catalysed by L-seryl-tRNA(Ser) seleniumtransferase: LQ777_13445.
  Glutaminyl-tRNA <=> L-Glutamine. ATP + L-Glutamine + tRNA(Gln) <=> AMP + Diphosphate + Glutaminyl-tRNA (R03652, EC 6.1.1.18). Catalysed by glutaminyl-tRNA synthetase: LQ777_15725.
  Aminoacetone <=> Methylglyoxal. Aminoacetone + H2O + Oxygen <=> Methylglyoxal + Ammonia + Hydrogen peroxide (R02529, EC 1.4.3.4). Catalysed by monoamine oxidase: LQ777_21410.
  Phylloquinone <=> Phylloquinol. Phylloquinone + NADH + H+ <=> Phylloquinol + NAD+ (R03816, EC 1.6.5.2). Catalysed by NAD(P)H dehydrogenase (quinone): wrbA; NAD(P)H dehydrogenase (quinone): LQ777_07485.
  Glutaminyl-tRNA <=> L-Glutamyl-tRNA(Gln). Glutaminyl-tRNA + L-Glutamate + Orthophosphate + ADP <=> L-Glutamyl-tRNA(Gln) + L-Glutamine + ATP + H2O (R03905, EC 6.3.5.7). Catalysed by aspartyl-tRNA(Asn)/glutamyl-tRNA(Gln) amidotransferase subunit A: gatA (LQ777_03490); aspartyl-tRNA(Asn)/glutamyl-tRNA(Gln) amidotransferase subunit B: gatB (LQ777_23460); aspartyl-tRNA(Asn)/glutamyl-tRNA(Gln) amidotransferase subunit C: gatC (LQ777_00440).
  3'-CMP <=> Cytidine. 3'-CMP + H2O <=> Cytidine + Orthophosphate (R02370, EC 3.1.3.6). Catalysed by 5'/3'-nucleotidase: surE.
  3-Hydroxyisovaleryl-CoA <=> 3-Methylcrotonyl-CoA. 3-Hydroxyisovaleryl-CoA <=> 3-Methylcrotonyl-CoA + H2O (R04137, EC 4.2.1.17). Catalysed by 3-hydroxyacyl-CoA dehydrogenase / enoyl-CoA hydratase / 3-hydroxybutyryl-CoA epimerase: LQ777_21430.
  Globoside <=> alpha-D-Galactosyl-(1->4)-beta-D-galactosyl-(1->4)-beta-D-glucosyl-(1<->1)-ceramide. alpha-D-Galactosyl-(1->4)-beta-D-galactosyl-(1->4)-beta-D-glucosyl-(1<->1)-ceramide + N-Acetyl-D-galactosamine <=> Globoside + H2O (R04184, EC 3.2.1.52). Catalysed by hexosaminidase: LQ777_03205, LQ777_05630, LQ777_08035, LQ777_08465, LQ777_13460, LQ777_18630.
  alpha-D-Galactosyl-(1->4)-beta-D-galactosyl-(1->4)-beta-D-glucosyl-(1<->1)-ceramide <=> Lactosylceramide. alpha-D-Galactosyl-(1->4)-beta-D-galactosyl-(1->4)-beta-D-glucosyl-(1<->1)-ceramide + H2O <=> D-Galactose + Lactosylceramide (R03618, EC 3.2.1.22). Catalysed by alpha-galactosidase: LQ777_20915.
  (2S,3S)-3-Hydroxy-2-methylbutanoyl-CoA <=> 2-Methylacetoacetyl-CoA. (2S,3S)-3-Hydroxy-2-methylbutanoyl-CoA + NAD+ <=> 2-Methylacetoacetyl-CoA + NADH + H+ (R04203, EC 1.1.1.35). Catalysed by 3-hydroxyacyl-CoA dehydrogenase / enoyl-CoA hydratase / 3-hydroxybutyryl-CoA epimerase: LQ777_21430.
  (2S,3S)-3-Hydroxy-2-methylbutanoyl-CoA <=> 2-Methylbut-2-enoyl-CoA. (2S,3S)-3-Hydroxy-2-methylbutanoyl-CoA <=> 2-Methylbut-2-enoyl-CoA + H2O (R04204, EC 4.2.1.17). Catalysed by 3-hydroxyacyl-CoA dehydrogenase / enoyl-CoA hydratase / 3-hydroxybutyryl-CoA epimerase: LQ777_21430.
  2-Methylbut-2-enoyl-CoA <=> (S)-2-Methylbutanoyl-CoA. (S)-2-Methylbutanoyl-CoA + Acceptor <=> 2-Methylbut-2-enoyl-CoA + Reduced acceptor (R03172, EC 1.3.8.1). Catalysed by butyryl-CoA dehydrogenase: LQ777_20380.
  O-1-Alk-1-enyl-2-acyl-sn-glycero-3-phosphoethanolamine <=> 1-Alkenyl-2-acylglycerol. O-1-Alk-1-enyl-2-acyl-sn-glycero-3-phosphoethanolamine + H2O <=> 1-Alkenyl-2-acylglycerol + Ethanolamine phosphate (R07381, EC 3.1.4.3). Catalysed by phospholipase C: LQ777_14885, LQ777_25785.
  N-Acetyl-D-galactosaminyl-(N-acetylneuraminyl)-D-galactosyl-D-glucosylceramide <=> GM3. N-Acetyl-D-galactosaminyl-(N-acetylneuraminyl)-D-galactosyl-D-glucosylceramide + H2O <=> GM3 + N-Acetyl-D-galactosamine (R04586, EC 3.2.1.52). Catalysed by hexosaminidase: LQ777_03205, LQ777_05630, LQ777_08035, LQ777_08465, LQ777_13460, LQ777_18630.
  GM3 <=> Lactosylceramide. Lactosylceramide + N-Acetylneuraminate <=> GM3 + H2O (R03491, EC 3.2.1.18). Catalysed by sialidase-1: LQ777_26700.
  5-Hydroxyindoleacetaldehyde <=> 5-Hydroxyindoleacetate. 5-Hydroxyindoleacetaldehyde + NAD+ + H2O <=> 5-Hydroxyindoleacetate + H+ + NADH (R04903, EC 1.2.1.3). Catalysed by aldehyde dehydrogenase (NAD+): LQ777_13760.
  5-Hydroxykynurenamine <=> 4,6-Dihydroxyquinoline. 5-Hydroxykynurenamine + H2O + Oxygen <=> 4,6-Dihydroxyquinoline + Ammonia + Hydrogen peroxide + H2O (R04908, EC 1.4.3.4). Catalysed by monoamine oxidase: LQ777_21410.
  Se-Methyl-L-selenocysteine <=> Methaneselenol. Se-Methyl-L-selenocysteine + H2O <=> Pyruvate + Ammonia + Methaneselenol (R09366, EC 4.4.1.1). Catalysed by cystathionine gamma-lyase: LQ777_00555.
  L-Selenocysteine <=> L-Selenocystathionine. O-Phosphorylhomoserine + L-Selenocysteine <=> L-Selenocystathionine + Orthophosphate (R04944, EC 2.5.1.48). Catalysed by cystathionine gamma-synthase: LQ777_12105.
  Selenohomocysteine <=> L-Selenomethionine. Selenohomocysteine + 5-Methyltetrahydropteroyltri-L-glutamate <=> L-Selenomethionine + Tetrahydropteroyltri-L-glutamate (R09365, EC 2.1.1.13, 2.1.1.14). Catalysed by 5-methyltetrahydrofolate--homocysteine methyltransferase: metH; 5-methyltetrahydropteroyltriglutamate--homocysteine methyltransferase: LQ777_17335, metE.
  L-Selenomethionine <=> Methaneselenol. L-Selenomethionine + H2O <=> Methaneselenol + Ammonia + 2-Oxobutanoate (R04770, EC 4.4.1.1). Catalysed by cystathionine gamma-lyase: LQ777_00555.
  L-Selenomethionine <=> Selenomethionyl-tRNA(Met). ATP + L-Selenomethionine + tRNA(Met) <=> AMP + Diphosphate + Selenomethionyl-tRNA(Met) (R04773, EC 6.1.1.10). Catalysed by methionyl-tRNA synthetase: metG (LQ777_12750).
  L-Selenocysteine <=> L-Selenocystathionine. O-Succinyl-L-homoserine + L-Selenocysteine <=> L-Selenocystathionine + Succinate (R04946, EC 2.5.1.48). Catalysed by cystathionine gamma-synthase: LQ777_12105.
  D-Urobilinogen <=> Bilirubin beta-diglucuronide. Bilirubin beta-diglucuronide + 2 H2O + 3 Reduced acceptor <=> D-Urobilinogen + 2 D-Glucuronate + 3 Acceptor (R04979, EC 3.2.1.31). Catalysed by beta-glucuronidase: LQ777_03160.
  GA2 <=> Lactosylceramide. GA2 + H2O <=> Lactosylceramide + N-Acetyl-D-galactosamine (R03492, EC 3.2.1.52). Catalysed by hexosaminidase: LQ777_03205, LQ777_05630, LQ777_08035, LQ777_08465, LQ777_13460, LQ777_18630.
  Guanosine 3'-phosphate <=> Guanosine. Guanosine 3'-phosphate + H2O <=> Guanosine + Orthophosphate (R02148, EC 3.1.3.6). Catalysed by 5'/3'-nucleotidase: surE.
  trans-3-Chloroacrylic acid <=> trans-3-Chloroallyl aldehyde. trans-3-Chloroallyl aldehyde + H2O <=> trans-3-Chloroacrylic acid + 2 H+ (R05237, EC 1.2.1.3). Catalysed by aldehyde dehydrogenase (NAD+): LQ777_13760.
  cis-3-Chloroacrylic acid <=> cis-3-Chloroallyl aldehyde. cis-3-Chloroallyl aldehyde + H2O <=> cis-3-Chloroacrylic acid + 2 H+ (R05238, EC 1.2.1.3). Catalysed by aldehyde dehydrogenase (NAD+): LQ777_13760.
  Chloroacetic acid <=> Chloroacetaldehyde. Chloroacetaldehyde + NAD+ + H2O <=> Chloroacetic acid + NADH + H+ (R05286, EC 1.2.1.3). Catalysed by aldehyde dehydrogenase (NAD+): LQ777_13760.
  cis-2-Chloro-4-carboxymethylenebut-2-en-1,4-olide <=> 2-Chloromaleylacetate. cis-2-Chloro-4-carboxymethylenebut-2-en-1,4-olide + H2O <=> 2-Chloromaleylacetate (R05511, EC 3.1.1.45). Catalysed by carboxymethylenebutenolidase: LQ777_08095, LQ777_24095.
  L-Allothreonine <=> Glycine. L-Allothreonine <=> Glycine + Acetaldehyde (R06171, EC 4.1.2.48). Catalysed by threonine aldolase: LQ777_09545, LQ777_26455.
  (6Z,9Z,12Z)-Octadecatrienoic acid <=> Linoleate. Linoleate + 2 Reduced ferredoxin + Oxygen + 2 H+ <=> (6Z,9Z,12Z)-Octadecatrienoic acid + 2 Oxidized ferredoxin + 2 H2O (R07063, EC 1.14.19.46). Catalysed by sn-1 linoleoyl-lipid 6-desaturase: LQ777_30240.
  4-Fluoromuconolactone <=> 2-Maleylacetate. 4-Fluoromuconolactone + H2O <=> 2-Maleylacetate + Hydrofluoric acid (R08121, EC 3.1.1.45). Catalysed by carboxymethylenebutenolidase: LQ777_08095, LQ777_24095.
  1D-chiro-Inositol <=> 1-Keto-D-chiro-inositol. 1D-chiro-Inositol + NAD+ <=> 1-Keto-D-chiro-inositol + NADH + H+ (R09951, EC 1.1.1.369). Catalysed by myo-inositol 2-dehydrogenase / D-chiro-inositol 1-dehydrogenase: LQ777_22140.
  1-Keto-D-chiro-inositol <=> 2,4,6/3,5-Pentahydroxycyclohexanone (R09952, EC 5.3.99.11). Catalysed by 2-keto-myo-inositol isomerase: LQ777_21285.
  Linamarin <=> Acetone cyanohydrin. Linamarin + H2O <=> Acetone cyanohydrin + beta-D-Glucose (R10040, EC 3.2.1.21). Catalysed by beta-glucosidase: LQ777_08105, LQ777_15495; beta-glucosidase: LQ777_05190.
  (2-Amino-1-hydroxyethyl)phosphonate <=> Glycine. (2-Amino-1-hydroxyethyl)phosphonate + Oxygen <=> Glycine + Orthophosphate (R10722, EC 1.13.11.78). Catalysed by 2-amino-1-hydroxyethylphosphonate dioxygenase (glycine-forming): LQ777_14520.
  (S)-2-Aminobutanoate <=> 2-Oxobutanoate. (S)-2-Aminobutanoate + 2-Oxoglutarate <=> 2-Oxobutanoate + L-Glutamate (R10991, EC 2.6.1.42). Catalysed by branched-chain amino acid aminotransferase: LQ777_00605, LQ777_05115, LQ777_08290.
  H. pylori KDO2-lipid IVA <=> Stearoyl-KDO2-lipid IVA. Octadecanoyl-[acyl-carrier protein] + H. pylori KDO2-lipid IVA <=> Stearoyl-KDO2-lipid IVA + Acyl-carrier protein (R12193, EC 2.3.1.-). Catalysed by Kdo2-lipid IVA lauroyltransferase/acyltransferase: LQ777_14730, LQ777_28115.
  Acyl-[acyl-carrier protein] <=> Acyl phosphate. Acyl-[acyl-carrier protein] + Orthophosphate <=> Acyl phosphate + Acyl-carrier protein (R12240, EC 2.3.1.274). Catalysed by phosphate acyltransferase: plsX (LQ777_01525).
  Daidzin <=> Daidzein. Daidzin + H2O <=> Daidzein + beta-D-Glucose (R13051, EC 3.2.1.21). Catalysed by beta-glucosidase: LQ777_08105, LQ777_15495; beta-glucosidase: LQ777_05190.
  beta-L-Fucopyranose <=> L-Fucono-1,5-lactone. beta-L-Fucopyranose + NADP+ <=> L-Fucono-1,5-lactone + NADPH + H+ (R13105, EC 1.1.1.435). Catalysed by L-fucose dehydrogenase: LQ777_07125, LQ777_27520.
  Acyl-[acyl-carrier protein] + Malonyl-[acyl-carrier protein] <=> 3-Oxoacyl-[acyl-carrier protein] + CO2 + Acyl-carrier protein (R02768, EC 2.3.1.179). Catalysed by 3-oxoacyl-[acyl-carrier-protein] synthase II: fabF.

Other genes on the map:
  LQ777_11690: c-type cytochrome [K00406]
  LQ777_11665: acyl-CoA desaturase [K00507; EC 1.14.19.1]
  LQ777_14805: acyl-CoA desaturase [K00507; EC 1.14.19.1]
  atpB (LQ777_20135): F0F1 ATP synthase subunit A [K02108]
  atpF (LQ777_20125): F0F1 ATP synthase subunit B [K02109]
  atpE (LQ777_20130): ATP synthase F0 subunit C [K02110]
  atpA (LQ777_03265): F0F1 ATP synthase subunit alpha [K02111; EC 7.1.2.2, 7.2.2.1]
  atpD (LQ777_22420): F0F1 ATP synthase subunit beta [K02112; EC 7.1.2.2, 7.2.2.1]
  atpH (LQ777_20120): ATP synthase F1 subunit delta [K02113]
  atpC (LQ777_22430): ATP synthase F1 subunit epsilon [K02114]
  atpG (LQ777_03260): ATP synthase F1 subunit gamma [K02115]
  LQ777_01265: cbb3-type cytochrome c oxidase subunit I [K02274; EC 7.1.1.9]
  LQ777_26775: cbb3-type cytochrome c oxidase subunit I [K02274; EC 7.1.1.9]
  LQ777_01260: cytochrome c oxidase subunit II [K02275; EC 7.1.1.9]
  LQ777_01280: cytochrome c oxidase subunit 3 [K02276; EC 7.1.1.9]
  LQ777_01285: cytochrome c oxidase subunit 3 [K02276; EC 7.1.1.9]
  LQ777_02105: cytochrome c oxidase subunit 3 [K02276; EC 7.1.1.9]
  LQ777_01290: cytochrome C oxidase subunit IV family protein [K02277; EC 7.1.1.9]
  nagB (LQ777_23820): glucosamine-6-phosphate deaminase [K02564; EC 3.5.99.6]
  LQ777_25850: glucosamine-6-phosphate deaminase [K02564; EC 3.5.99.6]
  LQ777_17505: glycosyltransferase family 9 protein [K02843; EC 2.4.99.24]
  LQ777_21885: transpeptidase family protein [K03587; EC 3.4.16.4]
  mtgA (LQ777_08240): monofunctional biosynthetic peptidoglycan transglycosylase [K03814; EC 2.4.99.28]
  LQ777_01775: NAD(P)/FAD-dependent oxidoreductase [K03885; EC 1.6.5.9]
  LQ777_16640: NAD(P)/FAD-dependent oxidoreductase [K03885; EC 1.6.5.9]
  LQ777_19595: transglycosylase domain-containing protein [K05366; EC 2.4.99.28, 3.4.16.4]
  LQ777_20155: transglycosylase domain-containing protein [K05366; EC 2.4.99.28, 3.4.16.4]
  pbpC (LQ777_22185): penicillin-binding protein 1C [K05367; EC 2.4.99.28]
  LQ777_20085: peptidoglycan glycosyltransferase [K05515; EC 3.4.16.4]
  LQ777_26835: peptidoglycan glycosyltransferase [K05515; EC 3.4.16.4]
  dacB (LQ777_18485): D-alanyl-D-alanine carboxypeptidase/D-alanyl-D-alanine-endopeptidase [K07259; EC 3.4.16.4, 3.4.21.-]
  LQ777_23905: D-alanyl-D-alanine carboxypeptidase [K07259; EC 3.4.16.4, 3.4.21.-]
  LQ777_01920: ThuA domain-containing protein [K08738]
  LQ777_06995: ThuA domain-containing protein [K08738]
  LQ777_17575: PQQ-dependent sugar dehydrogenase [K08738]
  LQ777_19945: cytochrome C [K08738]
  crtI (LQ777_20265): phytoene desaturase [K10210; EC 1.14.99.44]
  ccoN (LQ777_11680): cytochrome-c oxidase, cbb3-type subunit I [K15862; EC 7.1.1.9]
  LQ777_16615: DoxX family protein [K16937; EC 1.8.5.2]
  LQ777_22100: VCBS repeat-containing protein [K21162]
  LQ777_22575: VCBS repeat-containing protein [K21162]
  LQ777_25320: LLM class flavin-dependent oxidoreductase [K26058; EC 1.14.14.181]
  LQ777_26995: LLM class flavin-dependent oxidoreductase [K26058; EC 1.14.14.181]

Modules complete in this genome:
  Lysine biosynthesis, DAP aminotransferase pathway, aspartate => lysine (M00527)
  Valine/isoleucine biosynthesis, pyruvate => valine / 2-oxobutanoate => isoleucine (M00019)
  Cysteine biosynthesis, serine => cysteine (M00021)
  Tryptophan biosynthesis, chorismate => tryptophan (M00023)
  Tetrahydrofolate biosynthesis, GTP => THF (M00126)
  C10-C20 isoprenoid biosynthesis, bacteria (M00364)
  Histidine biosynthesis, PRPP => histidine (M00026)
  Methionine degradation (M00035)
  De novo purine biosynthesis, PRPP + glutamine => IMP (M00048)
  Adenine ribonucleotide biosynthesis, IMP => ADP,ATP (M00049)
  Guanine ribonucleotide biosynthesis, IMP => GDP,GTP (M00050)
  Pyrimidine ribonucleotide biosynthesis, UMP => UDP/UTP,CDP/CTP (M00052)
  Deoxyribonucleotide biosynthesis, ADP/GDP/CDP/UDP => dATP/dGTP/dCTP/dUTP (M00053)
  beta-Oxidation, acyl-CoA synthesis (M00086)
  CMP-KDO biosynthesis, ribulose-5P => CMP-KDO (M00063)
  ADP-LDmanHep biosynthesis, sedoheptulose-7P => ADP-LDmanHep (M00064)
  Cysteine biosynthesis, homocysteine + serine => cysteine (M00338)
  NADH:quinone oxidoreductase, prokaryotes (M00144)
  Citrate cycle, first carbon oxidation, oxaloacetate => 2-oxoglutarate (M00010)
  Citrate cycle, second carbon oxidation, 2-oxoglutarate => oxaloacetate (M00011)
  Glycolysis, core module involving three-carbon compounds (M00002)
  Gluconeogenesis, oxaloacetate => fructose-6P (M00003)
  Pentose phosphate pathway (Pentose phosphate cycle) (M00004)
  PRPP biosynthesis, ribose-5P => PRPP (M00005)
  Pentose phosphate pathway, oxidative phase, glucose-6P => ribulose-5P (M00006)
  Glycolysis (Embden-Meyerhof pathway), glucose => pyruvate (M00001)
  NAD biosynthesis, aspartate => quinolinate => NAD (M00115)
  Pentose phosphate pathway, non-oxidative phase, fructose-6P => ribose-5P (M00007)
  Citrate cycle (TCA cycle, Krebs cycle) (M00009)
  Proline biosynthesis, glutamate => proline (M00015)
  Threonine biosynthesis, aspartate => homoserine => threonine (M00018)
  Coenzyme A biosynthesis, pantothenate => CoA (M00120)
  Heme biosynthesis, plants and bacteria, glutamate => heme (M00121)
  Cobalamin biosynthesis, cobyrinate a,c-diamide => cobalamin (M00122)
  Biotin biosynthesis, pimeloyl-ACP/CoA => biotin (M00123)
  C5 isoprenoid biosynthesis, non-mevalonate pathway (M00096)
  Lycopene biosynthesis, geranylgeranyl-PP => lycopene (M00097)
  Isoleucine biosynthesis, pyruvate => 2-oxobutanoate (M00535)
  Cytochrome c oxidase, prokaryotes (M00155)
  UDP-Glc biosynthesis, Glc => UDP-Glc (M00549)
  Glycine cleavage system (M00621)
  Isoleucine biosynthesis, threonine => 2-oxobutanoate => isoleucine (M00570)
  Galacturonate degradation, bacteria, galacturonate => pyruvate + glyceraldehyde-3P (M00631)
  F-type ATPase, prokaryotes and chloroplasts (M00157)
  Phosphate acetyltransferase-acetate kinase pathway, acetyl-CoA => acetate (M00579)
  Leucine biosynthesis, 2-oxoisovalerate => 2-oxoisocaproate (M00432)
  Fatty acid biosynthesis, initiation (M00082)
  Fatty acid biosynthesis, elongation (M00083)
  Pyruvate oxidation, pyruvate => acetyl-CoA (M00307)
  Phosphatidylethanolamine (PE) biosynthesis, PA => PS => PE (M00093)
  dTDP-L-Rha biosynthesis, Glc-1P => dTDP-L-Rha (M00793)
  Lipoic acid biosynthesis, plants and bacteria, octanoyl-ACP => dihydrolipoyl-E2/H (M00881)
  Molybdenum cofactor biosynthesis, GTP => molybdenum cofactor (M00880)
  Proline degradation, proline => glutamate (M00970)
  Proline metabolism (M00972)
  Guanine ribonucleotide degradation, GMP => Urate (M00959)
  Adenine ribonucleotide degradation, AMP => Urate (M00958)
  Thiamine salvage pathway, HMP/HET => TMP (M00899)
  GDP-L-Fuc biosynthesis, GDP-Man => GDP-L-Fuc (M01016)
  UDP-GlcA/GalA biosynthesis, UDP-Glc => UDP-GlcA => UDP-GalA (M00999)
  UDP-ManNAc3NAcA biosynthesis, UDP-GlcNAc => UDP-ManNAc3NAcA (M01035)
  GDP-D-Rha4N biosynthesis, Fru-6P => GDP-D-Rha4N (M01006)
  UDP-Galf biosynthesis, UDP-Glc => UDP-Galf (M01004)
  Zeaxanthin biosynthesis, lycopene => beta-carotene => zeaxanthin (M01045)
  GDP-Man biosynthesis, Fru-6P => GDP-Man (M01000)
